AGORA2 Streptococcus dysgalactiae subsp dysgalactiae ATCC 27957: Galactose metabolism
Organism: Streptococcus dysgalactiae subsp dysgalactiae ATCC 27957
7 reactions and 13 genes.

1. 6-phospho-beta-galactosidase (6PGALSZ2i), EC 3.2.1.85
   Water + Lactose 6-phosphate <-> 6-Phospho-D-galactose + beta D-glucose  (cytosol)
   Genes: g.2862.peg.462
   MetaNetX MNXR59466

2. galactose-6-phosphate isomerase (GAL6PI), EC 5.3.1.26
   6-Phospho-D-galactose <-> D-Tagatose 6-phosphate  (cytosol)
   Genes: (g.2862.peg.981 or g.2862.peg.825) or (g.2862.peg.320 or g.2862.peg.826)
   MetaNetX MNXR55526

3. 2-dehydro-3-deoxy-6-phosphogalactonate aldolase (DDPGALA), EC 4.1.2.21
   2-Dehydro-3-deoxy-D-galactonate 6-phosphate <-> Glyceraldehyde 3-phosphate + Pyruvate  (cytosol)
   Genes: g.2862.peg.2009
   MetaNetX MNXR55208

4. Tagatose-bisphosphate aldolase (TGBPA), EC 4.1.2.40
   D-Tagatose 1,6-biphosphate <-> Dihydroxyacetone phosphate + Glyceraldehyde 3-phosphate  (cytosol)
   Genes: g.2862.peg.114 or g.2862.peg.40
   MetaNetX MNXR51075

5. UTP-Glucose-1-Phosphate Uridylyltransferase (GALU), EC 2.7.7.9
   D-Glucose 1-phosphate + proton + UTP <-> Diphosphate + UDPglucose  (cytosol)
   Genes: g.2862.peg.1126
   MetaNetX MNXR69105

6. UDPglucose 4-Epimerase (UDPG4E), EC 5.1.3.2
   UDPglucose <-> UDP-D-galactose(2-)  (cytosol)
   Genes: g.2862.peg.1429 or g.2862.peg.1492
   KEGG R00291; MetaNetX MNXR105057

7. b-galactosidase (LACZ), EC 3.2.1.23
   Water + Lactose -> D-Galactose + D-glucose  (cytosol)
   Genes: (g.2862.peg.221 or g.2862.peg.578) or (g.2862.peg.578 or g.2862.peg.221)
   MetaNetX MNXR93705

Genes: g.2862.peg.462, g.2862.peg.2009, g.2862.peg.981, g.2862.peg.825, g.2862.peg.320, g.2862.peg.826, g.2862.peg.1126, g.2862.peg.221, g.2862.peg.578, g.2862.peg.114, g.2862.peg.40, g.2862.peg.1429, g.2862.peg.1492